One subsystem of AGORA2 Streptococcus mutans 15VF2, a genome-scale metabolic model of Streptococcus mutans 15VF2, version 2.01: 6 reactions and 7 genes.

reaction | equation | compartment | EC | gene rule | PMID
tRNA uracil 4-sulfurtransferase | Adenylyl-[ThiS protein] + S-sulfanylcysteine-[IscS protein] + NADPH <-> AMP + HS-[IscS protein] + NADP+ + Thiocarboxy-[ThiS protein] | cytosol | - | 857145.3.650_21.peg | -
Thiamine-Triphosphatase | H2O + thiamine(1+) triphosphate(4-) -> H+ + phosphate + Thiamine diphosphate | cytosol | 3.6.1.28 | WP_002265591.1 | -
thiazole phosphate synthesis | ATP + L-cysteine + 1-deoxy-D-xylulose 5-phosphate + L-tyrosine -> 4-Hydroxy-benzyl alcohol + 4-Methyl-5-(2-phosphoethyl)-thiazole + L-alanine + AMP + CO2 + H2O + H+ + Diphosphate | cytosol | - | unknown genes and SMU40_RS00265 and unknown genes | -
Thiamin Pyrophosphokinase (Ec 2.7.6.2) | ATP + Thiamin -> AMP + H+ + Thiamine diphosphate | cytosol | 2.7.6.2 | SMU40_RS02740 | -
thiaminase | H2O + Thiamin -> 4-Amino-5-hydroxymethyl-2-methylpyrimidine + 4-Methyl-5-(2-hydroxyethyl)-thiazole + H+ | cytosol | 3.5.99.2 | SMU40_RS09045 | -
thiamine-phosphate kinase | ATP + Thiamin monophosphate -> ADP + Thiamine diphosphate | cytosol | 2.7.4.16 | WP_002276562.1 or SMU40_RS08700 | -

Genes: 857145.3.650_21.peg, WP_002265591.1, SMU40_RS00265, SMU40_RS02740, SMU40_RS09045, WP_002276562.1, SMU40_RS08700

Subsystem: Thiamine metabolism